# Pantothenate and CoA biosynthesis - Burkholderia pseudomallei 1106a
KEGG pathway bpl00770
Organism: Burkholderia pseudomallei 1106a (Prokaryotes > Bacteria > Betaproteobacteria > Burkholderia)
Projected from a reference pathway through KEGG orthologs, so not all of it need apply to this organism.
Only part of this genome's gene assignments is listed here.
Class: Metabolism > Metabolism of cofactors and vitamins

Pantothenate biosynthesis, valine/L-aspartate => pantothenate (module M00119, complete in this genome)
(1) L-Valine <=> 3-Methyl-2-oxobutanoic acid. L-Valine + 2-Oxoglutarate <=> 3-Methyl-2-oxobutanoic acid + L-Glutamate (R01214, EC 2.6.1.42). Catalysed by branched-chain amino acid aminotransferase: ilvE (BURPS1106A_0834), ilvE (BURPS1106A_A2457).
(2) 3-Methyl-2-oxobutanoic acid => 2-Dehydropantoate. 5,10-Methylenetetrahydrofolate + 3-Methyl-2-oxobutanoic acid + H2O <=> Tetrahydrofolate + 2-Dehydropantoate (R01226, EC 2.1.2.11). Catalysed by 3-methyl-2-oxobutanoate hydroxymethyltransferase: panB (BURPS1106A_3307).
(3) 2-Dehydropantoate <=> (R)-Pantoate. Reaction R02472.
(4) New starting compound: L-Aspartate => beta-Alanine. L-Aspartate <=> beta-Alanine + CO2 (R00489, EC 4.1.1.11). Catalysed by aspartate 1-decarboxylase: panD (BURPS1106A_1048).
(5) (R)-Pantoate + beta-Alanine => Pantothenate. ATP + (R)-Pantoate + beta-Alanine <=> AMP + Diphosphate + Pantothenate (R02473, EC 6.3.2.1). Catalysed by pantoate--beta-alanine ligase: panC (BURPS1106A_1049).

Coenzyme A biosynthesis, pantothenate => CoA (module M00120, complete in this genome)
(1) Pantothenate => D-4'-Phosphopantothenate. Reaction R03018.
(2) D-4'-Phosphopantothenate => (R)-4'-Phosphopantothenoyl-L-cysteine. CTP + D-4'-Phosphopantothenate + L-Cysteine <=> CMP + Diphosphate + (R)-4'-Phosphopantothenoyl-L-cysteine (R04231, EC 6.3.2.5). Catalysed by phosphopantothenoylcysteine decarboxylase / phosphopantothenate---cysteine ligase: coaBC (BURPS1106A_0969).
(3) (R)-4'-Phosphopantothenoyl-L-cysteine => Pantetheine 4'-phosphate. (R)-4'-Phosphopantothenoyl-L-cysteine <=> Pantetheine 4'-phosphate + CO2 (R03269, EC 4.1.1.36). Catalysed by phosphopantothenoylcysteine decarboxylase / phosphopantothenate---cysteine ligase: coaBC.
(4) Pantetheine 4'-phosphate <=> Dephospho-CoA. ATP + Pantetheine 4'-phosphate <=> Diphosphate + Dephospho-CoA (R03035, EC 2.7.7.3). Catalysed by pantetheine-phosphate adenylyltransferase: coaD (BURPS1106A_0580).
(5) Dephospho-CoA => CoA. ATP + Dephospho-CoA <=> ADP + CoA (R00130, EC 2.7.1.24). Catalysed by dephospho-CoA kinase: coaE (BURPS1106A_3534).

Further reactions
3-Aminopropanal => beta-Alanine. 3-Aminopropanal + NAD+ + H2O <=> beta-Alanine + NADH + H+ (R00904, EC 1.2.1.3). Catalysed by aldehyde dehydrogenase (NAD+): BURPS1106A_1083.
CoA + Apo-[acyl-carrier protein] => Acyl-carrier protein + Adenosine 3',5'-bisphosphate. CoA + Apo-[acyl-carrier protein] <=> Adenosine 3',5'-bisphosphate + Acyl-carrier protein (R01625, EC 2.7.8.7). Catalysed by holo-[acyl-carrier protein] synthase: acpS (BURPS1106A_2836).
Pyruvate => (S)-2-Acetolactate. (S)-2-Acetolactate + CO2 <=> 2 Pyruvate (R00226, EC 2.2.1.6). Catalysed by acetolactate synthase I/II/III large subunit: ilvB (BURPS1106A_1281), BURPS1106A_4004, BURPS1106A_A0561, ilvB (BURPS1106A_A1240), BURPS1106A_A2550; acetolactate synthase I/III small subunit: ilvN (BURPS1106A_1282).
(S)-2-Acetolactate => (R)-2,3-Dihydroxy-3-methylbutanoate. (R)-2,3-Dihydroxy-3-methylbutanoate + NADP+ <=> (S)-2-Acetolactate + NADPH + H+ (R04439, EC 1.1.1.86). Catalysed by ketol-acid reductoisomerase: ilvC (BURPS1106A_1283), ilvC (BURPS1106A_A0433).
(R)-2,3-Dihydroxy-3-methylbutanoate => 3-Methyl-2-oxobutanoic acid. (R)-2,3-Dihydroxy-3-methylbutanoate <=> 3-Methyl-2-oxobutanoic acid + H2O (R04441, EC 4.2.1.9). Catalysed by dihydroxy-acid dehydratase: ilvD (BURPS1106A_1027).
3-Ureidopropionate => beta-Alanine. 3-Ureidopropionate + H2O <=> beta-Alanine + CO2 + Ammonia (R00905, EC 3.5.1.6). Catalysed by beta-ureidopropionase / N-carbamoyl-L-amino-acid hydrolase: amaB (BURPS1106A_1155), amaB (BURPS1106A_2039).

Modules complete in this genome
Valine/isoleucine biosynthesis, pyruvate => valine / 2-oxobutanoate => isoleucine (M00019)
Pantothenate biosynthesis, valine/L-aspartate => pantothenate (M00119)
Coenzyme A biosynthesis, pantothenate => CoA (M00120)
